AGORA2 Escherichia coli MP021017 12: Valine, leucine, and isoleucine metabolism
Organism: Escherichia coli MP021017 12
33 reactions and 38 genes.

1. acyl-CoA dehydrogenase (Isobutiryl-CoA) (ACOADH2), EC 1.3.8.1
   2 isobutyryl-CoA(4-) + O2 -> 2 2-Methylprop-2-enoyl-CoA + 2 H2O  (cytosol)
   Genes: ECMP02101712_RS21775

2. (2S)-alpha-Leucine 2,3-aminomutase (ALAM)
   L-leucine <-> (3R)-beta-Leucine  (cytosol)
   Genes: ECMP02101712_RS12170

3. dihydroxy-acid dehydratase (2,3-dihydroxy-3-methylbutanoate) (DHAD1), EC 4.2.1.9
   (R)-2,3-Dihydroxy-3-methylbutanoate -> 3-methyl-2-oxobutanoate + H2O  (cytosol)
   Genes: 1116111.3.3844.peg

4. 3-methyl-2-oxobutanoate synthase (3MOBS), EC 2.3.3.13, 4.1.3.12
   3-Carboxy-3-hydroxy-4-methylpentanoate + CoA + H+ <-> 3-methyl-2-oxobutanoate + Acetyl-CoA + H2O  (cytosol)
   Genes: 1116111.3.56.peg

5. Valine Transaminase (VALTA), EC 2.6.1.42, 2.6.1.6
   2-Oxoglutarate + L-valine <-> 3-methyl-2-oxobutanoate + L-glutamate  (cytosol)
   Genes: 1116111.3.3843_18.peg

6. Valine-pyruvate aminotransferase, reversible (VPAMTr), EC 2.6.1.66
   Pyruvate + L-valine <-> 3-methyl-2-oxobutanoate + L-alanine  (cytosol)
   Genes: 1116111.3.3623.peg

7. Isoleucine Transaminase (ILETA), EC 2.6.1.42
   2-Oxoglutarate + L-isoleucine <-> 3-methyl-2-oxopentanoate + L-glutamate  (cytosol)
   Genes: 1116111.3.3843_18.peg

8. 2-oxoisovalerate dehydrogenase (acylating; 3-methyl-2-oxopentanoate) (OIVD3), EC 1.2.1.25
   3-methyl-2-oxopentanoate + CoA + NAD+ -> 2-methylbutanoyl-CoA(4-) + CO2 + NADH  (cytosol)

9. (S)-2-methylbutanoyl-CoA:oxygen 2,3-oxidoreductase (ACOAD20), EC 1.3.8.1
   2 2-methylbutanoyl-CoA(4-) + O2 -> 2 2-methylcrotonoyl-CoA(4-) + 2 H2O  (cytosol)
   Genes: ECMP02101712_RS21775

10. Leucine Transaminase (LEUTA), EC 2.6.1.42, 2.6.1.6, 2.6.1.67
   2-Oxoglutarate + L-leucine <-> 4-methyl-2-oxopentanoate + L-glutamate  (cytosol)
   Genes: 1116111.3.3843_18.peg

11. 2-oxoisovalerate dehydrogenase (acylating; 4-methyl-2-oxopentaoate) (OIVD1r), EC 1.2.1.25
   4-methyl-2-oxopentanoate + CoA + NAD+ <-> CO2 + Isovaleryl-CoA + NADH  (cytosol)

12. 3-Methylbutanoyl-CoA:(acceptor) 2,3-oxidoreductase (ACOAD8), EC 1.3.8.4
   FAD + Isovaleryl-CoA <-> 3-methylbut-2-enoyl-CoA(4-) + FADH2  (cytosol)
   Genes: WP_001412132.1

13. 3 hydroxyisobutyrate dehydrogenase (HIBD), EC 1.1.1.31
   3-hydroxy-2-methylpropanoate + NAD+ -> 2-methyl-3-oxopropanoate + H+ + NADH  (cytosol)
   Genes: ECMP02101712_RS11800 or ECMP02101712_RS04270

14. (2R,3S)-3-methylmalate:NAD+ oxidoreductase (IPMD2)
   D-erythro-3-Methylmalate + NAD+ -> 2-Oxobutanoate + CO2 + NADH  (cytosol)
   Genes: 1116111.3.55.peg

15. (S)-2-Aceto-2-hydroxybutanoate pyruvate-lyase (carboxylating) (ACHBPL), EC 2.2.1.6
   2-Oxobutanoate + Hydroxy ethyl Thiamin diphosphate <-> (S)-2-Aceto-2-hydroxybutanoate + Thiamine diphosphate  (cytosol)
   Genes: 1116111.3.3747_7.peg or 1116111.3.3748_6.peg or 1116111.3.3841_6.peg or 1116111.3.3842_7.peg or 1116111.3.60_6.peg or 1116111.3.61_7.peg

16. (S)-2-Aceto-2-hydroxybutanoate isomerase (2AHBUTI), EC 1.1.1.86, 5.4.99.3
   (S)-2-Aceto-2-hydroxybutanoate <-> (R)-3-Hydroxy-3-methyl-2-oxopentanoate  (cytosol)
   Genes: (WP_001295253.1 or ECMP02101712_RS04605) or (WP_001295253.1 or ECMP02101712_RS04605)

17. (R)-2,3-Dihydroxy-3-methylpentanoate:NADP+ oxidoreductase (23DHMPO), EC 1.1.1.86
   (R)-2,3-Dihydroxy-3-methylpentanoate + NADP+ <-> (R)-3-Hydroxy-3-methyl-2-oxopentanoate + H+ + NADPH  (cytosol)
   Genes: (ECMP02101712_RS04605 or WP_001295253.1) or (WP_001295253.1 or ECMP02101712_RS04605)

18. ketol-acid reductoisomerase (2-Acetolactate) (KARA2), EC 1.1.1.86
   (S)-2-Aceto-2-hydroxybutanoate + H+ + NADPH <-> (R)-2,3-Dihydroxy-3-methylpentanoate + NADP+  (cytosol)
   Genes: 1116111.3.3847.peg

19. Dihydroxy-acid dehydratase (2,3-dihydroxy-3-methylpentanoate) (DHAD2), EC 4.2.1.9
   (R)-2,3-Dihydroxy-3-methylpentanoate -> 3-methyl-2-oxopentanoate + H2O  (cytosol)
   Genes: 1116111.3.3844.peg

20. pyruvatethiamin diphosphate acetaldehydetransferase (ACLS_a), EC 2.2.1.6
   H+ + Pyruvate + Thiamine diphosphate -> CO2 + Hydroxy ethyl Thiamin diphosphate  (cytosol)
   Genes: ((ECMP02101712_RS22485 or ECMP02101712_RS04635 or ECMP02101712_RS05095) and (ECMP02101712_RS22480 or ECMP02101712_RS04630 or WP_001300383.1 or ECMP02101712_RS05100)) or (WP_000003820.1 or ECMP02101712_RS22315) or WP_000168461.1

21. 2-Acetolactate pyruvate-lyase (carboxylating) (ACLS_b), EC 2.2.1.6
   (S)-2-Acetolactate + Thiamine diphosphate <-> Hydroxy ethyl Thiamin diphosphate + Pyruvate  (cytosol)
   Genes: 1116111.3.3747_7.peg or 1116111.3.3748_6.peg or 1116111.3.3841_6.peg or 1116111.3.3842_7.peg or 1116111.3.60_6.peg or 1116111.3.61_7.peg

22. acetolactate synthase (ACLS), EC 2.2.1.6
   H+ + 2 Pyruvate -> (S)-2-Acetolactate + CO2  (cytosol)
   Genes: WP_000168461.1

23. (S)-2-Acetolactate isomerase (ALACI), EC 5.4.99.3, 1.1.1.86
   (S)-2-Acetolactate <-> 2-Oxo-3-hydroxyisovalerate  (cytosol)
   Genes: 1116111.3.3847.peg

24. ketol-acid reductoisomerase (2,3-dihydroxy-3-methylbutanoate) (KARA3), EC 1.1.1.86
   (R)-2,3-Dihydroxy-3-methylbutanoate + NADP+ <-> 2-Oxo-3-hydroxyisovalerate + H+ + NADPH  (cytosol)
   Genes: 1116111.3.3847.peg

25. ketol-acid reductoisomerase (2,3-dihydroxy-3-methylbutanoate) (KARA1), EC 1.1.1.86
   (R)-2,3-Dihydroxy-3-methylbutanoate + NADP+ <-> (S)-2-Acetolactate + H+ + NADPH  (cytosol)
   Genes: 1116111.3.3847.peg

26. Lipoamide synthase (LPAMS), EC 1.2.4.1
   S-Acetyldihydrolipoamide + Thiamine diphosphate -> Hydroxy ethyl Thiamin diphosphate + lipoamide  (cytosol)
   Genes: WP_000003820.1 or ECMP02101712_RS22315

27. 3-isopropylmalate dehydrogenase (EC 1.1.1.85) (IPMDr)
   3-Carboxy-2-hydroxy-4-methylpentanoate + NAD+ <-> 3-Carboxy-4-methyl-2-oxopentanoate + H+ + NADH  (cytosol)
   Genes: 1116111.3.55.peg

28. 2-Oxo-4-methyl-3-carboxypentanoate decarboxylation (OMCDC), EC 1.1.1.85
   3-Carboxy-4-methyl-2-oxopentanoate + H+ -> 4-methyl-2-oxopentanoate + CO2  (cytosol)

29. 3-isopropylmalate dehydratase (IPPMIa), EC 4.2.1.33
   3-Carboxy-2-hydroxy-4-methylpentanoate <-> 2-Isopropylmaleate + H2O  (cytosol)
   Genes: 1116111.3.53_16.peg or 1116111.3.54_15.peg

30. 2-isopropylmalate hydratase (IPPMIb), EC 4.2.1.33
   2-Isopropylmaleate + H2O <-> 3-Carboxy-3-hydroxy-4-methylpentanoate  (cytosol)
   Genes: 1116111.3.53_16.peg or 1116111.3.54_15.peg

31. 2-Methylacetyl-CoA thiolase (MACCOAT), EC 2.3.1.16
   2-methylacetoacetyl-CoA(4-) + CoA -> Acetyl-CoA + Propanoyl-CoA  (cytosol)
   Genes: WP_001410657.1 or WP_000438729.1 or ECMP02101712_RS04275 or ECMP02101712_RS12365 or ECMP02101712_RS11795

32. Methylmalonyl Coenzyme A Decarboxylase (MMCD), EC 4.1.1.9
   H+ + (S)-methylmalonyl-CoA(5-) -> CO2 + Propanoyl-CoA  (cytosol)
   Genes: ECMP02101712_RS09150 or WP_000122080.1

33. (2R,3S)-2-methylmalyl-CoA hydro-lyase (2-methylfumaryl-CoA-forming) (MMCOAHL)
   L-erythro-3-Methylmalyl-CoA <-> H2O + H+ + Mesaconyl-CoA  (cytosol)
   Genes: ECMP02101712_RS04270 or ECMP02101712_RS11800

Genes: ECMP02101712_RS04605, WP_001295253.1, 1116111.3.56.peg, 1116111.3.3747_7.peg, 1116111.3.3748_6.peg, 1116111.3.3841_6.peg, 1116111.3.3842_7.peg, 1116111.3.60_6.peg, 1116111.3.61_7.peg, WP_000168461.1, ECMP02101712_RS22485, ECMP02101712_RS04635, ECMP02101712_RS05095, ECMP02101712_RS22480, ECMP02101712_RS04630, WP_001300383.1, ECMP02101712_RS05100, WP_000003820.1, ECMP02101712_RS22315, ECMP02101712_RS21775, WP_001412132.1, 1116111.3.3847.peg, ECMP02101712_RS12170, 1116111.3.3844.peg, ECMP02101712_RS11800, ECMP02101712_RS04270, 1116111.3.3843_18.peg, 1116111.3.55.peg, 1116111.3.53_16.peg, 1116111.3.54_15.peg, WP_001410657.1, WP_000438729.1, ECMP02101712_RS04275, ECMP02101712_RS12365, ECMP02101712_RS11795, ECMP02101712_RS09150, WP_000122080.1, 1116111.3.3623.peg